One subsystem of Escherichia coli 042 (maitevs/proyecto_redes), a genome-scale metabolic model of Escherichia coli 042: 4 reactions and 5 genes.
The model file names no subsystems; reactions are grouped by the subsystem or pathway that their identifiers have in BiGG, VMH, KEGG or MetaCyc, so a group may be only a fragment of its pathway.

1. A-galactosidase (stachyose)
   H2O + Stachyose ⇌ D-Galactose + Raffinose  (cytosol)
   Genes: EC042_RS23955

2. UDP-apiose:apigenin 7-O-beta-D-glucoside 2-O-beta-D-apiofuranosyltransferase
   Apigenin 7-O-beta-D-glucoside + UDP-apiose ⇌ UDP + Apigenin 7-O-[beta-D-apiosyl-(1->2)-beta-D-glucoside]  (cytosol)
   Genes: EC042_RS02305

3. ATP:L-arabinose 1-phosphotransferase
   ATP-energy + L-arabinose ⇌ ADP + Beta-L-arabinose 1-phosphate + H+  (cytosol)
   Genes: EC042_RS22810 or WP_000144086.1

4. Vicianin hydrolase
   Benzaldehyde cyanohydrin + Vicianose ⇌ H2O + (R)-Vicianin  (cytosol)
   Genes: EC042_RS21460

Genes: EC042_RS23955, EC042_RS02305, EC042_RS22810, WP_000144086.1, EC042_RS21460

Subsystem: Plant polysaccharide degradation